Methane metabolism in [Clostridium] sp. CAG:253 (metagenomic species pangenome msp_0243)
Subsystem of Gut microbiome atlas model msp_0243, a genome-scale metabolic model of [Clostridium] sp. CAG:253 (metagenomic species pangenome msp_0243). It holds 5 reactions.
The model file names no subsystems; reactions are grouped by the subsystem or pathway that their identifiers have in BiGG, VMH, KEGG or MetaCyc, so a group may be only a fragment of its pathway.

- Coenzyme F420 + H2 -> Reduced coenzyme F420 in the cytosol. Hydrogen:(acceptor) oxidoreductase (EC 1.12.98.1), no gene assigned.
- H2O + Formylmethanofuran <-> Formate + Methanofuran in the cytosol. rxn07849 (EC 1.2.99.5), no gene assigned.
- ATP + D-fructose-6-phosphate -> ADP + D-fructose-1,6-bisphosphate in the cytosol. ATP:D-fructose-6-phosphate 1-phosphotransferase (EC 2.7.1.11), no gene assigned.
- H2O + D-fructose-1,6-bisphosphate -> Phosphate + H+ + D-fructose-6-phosphate in the cytosol. D-Fructose-1,6-bisphosphate 1-phosphohydrolase (EC 3.1.3.11), no gene assigned.
- D-fructose-1,6-bisphosphate <-> Glycerone-phosphate + Glyceraldehyde3-phosphate in the cytosol. D-Fructose-1,6-bisphosphate D-glyceraldehyde-3-phosphate-lyase (EC 4.1.2.13), no gene assigned.